Glutamate metabolism in an organism or community that the file does not name
Subsystem of F_nucleatum_subsp_nucleatum (behzadk/ParaGEM), a genome-scale metabolic model of an organism or community that the file does not name. It holds 4 reactions and 3 genes.
The model file names no subsystems; reactions are grouped by the subsystem or pathway that their identifiers have in BiGG, VMH, KEGG or MetaCyc, so a group may be only a fragment of its pathway.

1. Glutaminase, EC 6.3.5.5
   L-Glutamine + H2O => L-Glutamate + Ammonium  (periplasm)
   Genes: AAL94947_1

2. Glutamine synthetase, EC 6.3.1.2
   ATP + L-Glutamate + Ammonium => ADP + L-Glutamine + H+ + Phosphate  (cytosol)

3. Glutaminase, EC 6.3.5.5
   L-Glutamine + H2O => L-Glutamate + Ammonium  (cytosol)
   Genes: AAL95590_1

4. Glutamate dehydrogenase  NAD, EC 1.4.1.4
   L-Glutamate + H2O + NAD+ => 2-Oxoglutarate + H+ + NADH + Ammonium  (cytosol)
   Genes: AAL94684_1